Glycolysis/gluconeogenesis in Escherichia coli KTE97
Subsystem of AGORA2 Escherichia coli KTE97, a genome-scale metabolic model of Escherichia coli KTE97, version 2.01. It holds 38 reactions and 69 genes.

- H2O + Salicin 6-phosphate => 2-(Hydroxymethyl)phenol + D-Glucose 6-phosphate in the cytosol. 6-phospho-beta-glucosidase (EC 3.2.1.86), encoded by WP_001533256.1 or WI1_RS15690 or WI1_RS04500 or WI1_RS08925 or WP_000078752.1 or WP_001350137.1.
- D-Glucose 6-phosphate <=> beta-D-glucose 6-phosphate in the cytosol. alpha-D-Glucose 6-phosphate ketol-isomerase (EC 5.3.1.9), encoded by WI1_RS02690 or WP_001532827.1.
- beta-D-glucose 6-phosphate <=> D-Fructose 6-phosphate in the cytosol. beta-D-Glucose 6-phosphate ketol-isomerase (EC 5.3.1.9), encoded by WP_001532827.1 or WI1_RS02690.
- ATP + D-Fructose 6-phosphate => ADP + D-Fructose 1,6-bisphosphate + H+ in the cytosol. Phosphofructokinase (EC 2.7.1.11), encoded by 1169370.3.1617_23.peg or 1169370.3.4000_22.peg.
- D-Fructose 1,6-bisphosphate <=> Dihydroxyacetone phosphate + Glyceraldehyde 3-phosphate in the cytosol. Fructose-Bisphosphate Aldolase (EC 4.1.2.13), encoded by 1169370.3.2072_4.peg or 1169370.3.2835_5.peg or 1169370.3.3467_5.peg.
- Dihydroxyacetone phosphate <=> Glyceraldehyde 3-phosphate in the cytosol. Triose-Phosphate Isomerase (EC 5.3.1.1), encoded by 1169370.3.4003_45.peg.
- Glyceraldehyde 3-phosphate + NAD+ + phosphate <=> 3-Phospho-D-glyceroyl phosphate + H+ + NADH in the cytosol. Glyceraldehyde-3-Phosphate Dehydrogenase (EC 1.2.1.12, 1.2.1.59), encoded by 1169370.3.1304_11.peg.
- 3-Phospho-D-glyceroyl phosphate + H2O => 3-Phospho-D-glycerate + H+ + phosphate in the cytosol. Acylphosphatase (EC 3.6.1.7), encoded by WI1_RS18245.
- 3-Phospho-D-glycerate + ATP <=> 3-Phospho-D-glyceroyl phosphate + ADP in the cytosol. Phosphoglycerate Kinase (EC 2.7.2.3), encoded by 1169370.3.2836_30.peg.
- 3-Phospho-D-glyceroyl phosphate <=> 2,3-bisphosphonato-D-glycerate(5-) + H+ in the cytosol. Diphosphoglyceromutase (EC 5.4.2.4), encoded by WI1_RS12735.
- D-Glycerate 2-phosphate <=> 3-Phospho-D-glycerate in the cytosol. Phosphoglycerate Mutase (EC 5.4.2.1, 5.4.2.11, 5.4.2.12), encoded by 1169370.3.4521_33.peg or 1169370.3.649_33.peg.
- D-Fructose 1,6-bisphosphate + H2O => D-Fructose 6-phosphate + phosphate in the cytosol. Fructose-Bisphosphatase (EC 3.1.3.11), encoded by 1169370.3.2845_10.peg or 1169370.3.4009_10.peg or 1169370.3.4357_8.peg.
- D-Glucose 6-phosphate <=> D-Fructose 6-phosphate in the cytosol. Glucose-6-Phosphate Isomerase (EC 5.3.1.9), encoded by 1169370.3.4115_27.peg.
- beta D-Glucose 1-phosphate <=> beta-D-glucose 6-phosphate in the cytosol. phosphoglucomutase (EC 5.4.2.2), encoded by (WI1_RS16450 or WP_000775772.1) or (WI1_RS16450 or WP_000775772.1).
- D-Glucose 1-phosphate <=> D-Glucose 6-phosphate in the cytosol. Phosphoglucomutase (EC 5.4.2.2, 5.4.2.5, 5.4.2.8), encoded by WI1_RS19490 or (WP_000775772.1 or WI1_RS16450).
- H2O + Salicin 6-phosphate => 2-(Hydroxymethyl)phenol + beta-D-glucose 6-phosphate in the cytosol. Salicin 6 phosphate glucohydrolase (EC 3.2.1.86), encoded by (WI1_RS15690 or WI1_RS04500 or WP_001533256.1 or WI1_RS08925 or WP_001350137.1 or WP_000078752.1) or (WP_001533256.1 or WI1_RS04500 or WI1_RS15690 or WI1_RS08925 or WP_000078752.1 or WP_001350137.1).
- Arbutin 6-phosphate + H2O => D-Glucose 6-phosphate + Hydroquinone in the cytosol. Arbutin 6-phosphate glucohydrolase (EC 3.2.1.86), encoded by WP_001350137.1 or WP_000078752.1 or WI1_RS08925 or WI1_RS15690 or WI1_RS04500 or WP_001533256.1.
- Arbutin 6-phosphate + H2O => beta-D-glucose 6-phosphate + Hydroquinone in the cytosol. Arbutin 6-phosphate glucohydrolase (EC 3.2.1.86), encoded by (WI1_RS08925 or WI1_RS15690 or WI1_RS04500 or WP_001533256.1 or WP_001350137.1 or WP_000078752.1) or (WI1_RS08925 or WP_001533256.1 or WI1_RS04500 or WI1_RS15690 or WP_000078752.1 or WP_001350137.1).
- alpha-D-Hexose 1-phosphate <=> alpha-D-Hexose 6-phosphate in the cytosol. alpha-D-Hexose 1-phosphate 1,6-phosphomutase, encoded by WP_000775772.1 or WI1_RS16450.
- Ethanol + NAD+ <=> Acetaldehyde + H+ + NADH in the cytosol. alcohol dehydrogenase (ethanol) (EC 1.1.1.1, 1.1.1.71), encoded by (WI1_RS05255 or WP_000737369.1 or WI1_RS15900 or WI1_RS21165 or WI1_RS01365 or WI1_RS16815 or WP_001528388.1 or WP_000234746.1 or WI1_RS19550 or WI1_RS03670) or (WI1_RS21165 or WI1_RS15900 or WP_000737369.1 or WI1_RS01365 or WI1_RS05255 or WI1_RS19550 or WP_000234746.1 or WI1_RS03670 or WI1_RS16815 or WP_001528388.1).
- Acetaldehyde + H2O + NAD+ => Acetate + 2 H+ + NADH in the cytosol. Aldehyde Dehydrogenase (Acetaldehyde, NAD) (EC 1.2.1.3, 1.2.1.5), encoded by WP_000153502.1 or WP_000115952.1 or WP_001075697.1 or WP_000183973.1.
- Acetate + ATP + CoA => Acetyl-CoA + AMP + Diphosphate in the cytosol. Acetyl Coenzyme A Synthetase (EC 6.2.1.1), encoded by WI1_RS02395 or WP_000078223.1.
- S-Acetyldihydrolipoamide + CoA <=> Acetyl-CoA + dihydrolipoamide in the cytosol. pyruvate dehydrogenase (dihydrolipoamide) reversible (EC 2.3.1.12), encoded by WI1_RS22055.
- dihydrolipoamide + NAD+ => H+ + lipoamide + NADH in the cytosol. pyruvate dehydrogenase (dihydrolipoamide dehydrogenase) (EC 1.8.1.4), encoded by WI1_RS22050 or WI1_RS02510 or WI1_RS22050 or WI1_RS21285.
- D-Glyceraldehyde + H2O + NAD+ => D-glycerate + 2 H+ + NADH in the cytosol. aldehyde dehydrogenase D glyceraldehyde NAD, encoded by WP_000183973.1 or WP_000153502.1 or WP_000115952.1 or WP_001075697.1.
- 6-Phospho-beta-D-glucosyl-(1,4)-D-glucose + H2O => D-Glucose 6-phosphate + D-glucose in the cytosol. 6-phospho-beta-glucosidase (EC 3.2.1.86), encoded by (WI1_RS08925 or WP_001533256.1 or WI1_RS15690 or WI1_RS04500 or WP_000078752.1 or WP_001350137.1) or (WP_001350137.1 or WP_000078752.1 or WI1_RS08925 or WI1_RS15690 or WI1_RS04500 or WP_001533256.1).
- beta D-glucose <=> D-glucose in the cytosol. aldose 1-epimerase (glucose), reversible (EC 5.1.3.3), encoded by (WI1_RS19240 or WI1_RS03655) or (WP_000999475.1 or WI1_RS19225).
- ATP + D-glucose => ADP + D-Glucose 6-phosphate + H+ in the cytosol. Hexokinase (D-Glucose:ATP) (EC 2.7.1.1, 2.7.1.2), encoded by WP_000170355.1 or WI1_RS11155.
- D-Glycerate 2-phosphate <=> H2O + Phosphoenolpyruvate in the cytosol. Enolase (EC 4.2.1.11), encoded by 1169370.3.2683_3.peg.
- ADP + H+ + Phosphoenolpyruvate => ATP + Pyruvate in the cytosol. Pyruvate Kinase (EC 2.7.1.40), encoded by 1169370.3.1568_36.peg or 1169370.3.1811_36.peg.
- L-lactate + NAD+ <=> H+ + NADH + Pyruvate in the cytosol. L-Lactate Dehydrogenase (EC 1.1.1.27), encoded by WI1_RS05125 or WI1_RS05125.
- ATP + H2O + Pyruvate => AMP + 2 H+ + Phosphoenolpyruvate + phosphate in the cytosol. phosphoenolpyruvate synthase (EC 2.7.9.2), encoded by WI1_RS14765 or WP_000069372.1.
- ATP + D-Fructose 1-phosphate => ADP + D-Fructose 1,6-bisphosphate + H+ in the cytosol. fructose-1-phosphate kinase (EC 2.7.1.56), encoded by (unknown gene and (WI1_RS12160 or WP_000091263.1)) or (WP_000053414.1 or WI1_RS19235).
- D-Glucose 1-phosphate + H2O => D-glucose + phosphate in the cytosol. Glucose-1-phosphatase, irreversible, encoded by WI1_RS18120.
- ATP + D-Glucose 1-phosphate + H+ => ADP alpha-D-glucoside(2-) + Diphosphate in the cytosol. glucose-1-phosphate adenylyltransferase (EC 2.7.7.27), encoded by unknown gene and (WI1_RS06070 or WP_000253975.1).
- ATP + beta D-glucose => ADP + beta-D-glucose 6-phosphate + H+ in the cytosol. ATPD-glucose 6-phosphotransferase (EC 2.7.1.1), encoded by WI1_RS11155 or WP_000170355.1.
- 3-Phospho-D-erythronate <=> H2O + Phosphoenol-4-deoxy-3-tetrulosonate in the cytosol. 3-Phospho-D-erythronate hydro-lyase, encoded by WP_001255606.1 or WI1_RS11705.
- ATP + D-Tagatose 6-phosphate => ADP + H+ + D-Tagatose 1,6-biphosphate in the cytosol. Phosphofructokinase (EC 2.7.1.11), encoded by (unknown gene and (WI1_RS12160 or WP_000091263.1)) or WI1_RS03285 or (WP_000053414.1 or WI1_RS19235).